# Amino sugar and nucleotide sugar metabolism - Helicobacter pylori UM066
KEGG pathway hpyu00520
Organism: Helicobacter pylori UM066 (Prokaryotes > Bacteria > Campylobacterota > Helicobacter)
Genes are placed on KEGG's reference pathway by orthology. The organism may not use every step.
Class: Metabolism > Glycan biosynthesis and metabolism

[UDP-MurNAc biosynthesis, Fru-6P => UDP-MurNAc (module M00995, complete in this genome)]
1. D-Fructose 6-phosphate => D-Glucosamine 6-phosphate. L-Glutamine + D-Fructose 6-phosphate <=> L-Glutamate + D-Glucosamine 6-phosphate (R00768, EC 2.6.1.16). Catalysed by glutamine---fructose-6-phosphate transaminase (isomerizing): K751_00100.
2. D-Glucosamine 6-phosphate <=> alpha-D-Glucosamine 1-phosphate. alpha-D-Glucosamine 1-phosphate <=> D-Glucosamine 6-phosphate (R02060, EC 5.4.2.10). Catalysed by phosphoglucosamine mutase: glmM (K751_07265).
3. alpha-D-Glucosamine 1-phosphate => N-Acetyl-alpha-D-glucosamine 1-phosphate. Acetyl-CoA + alpha-D-Glucosamine 1-phosphate <=> CoA + N-Acetyl-alpha-D-glucosamine 1-phosphate (R05332, EC 2.3.1.157). Catalysed by bifunctional UDP-N-acetylglucosamine pyrophosphorylase / glucosamine-1-phosphate N-acetyltransferase: glmU (K751_03965).
4. N-Acetyl-alpha-D-glucosamine 1-phosphate => UDP-N-acetyl-alpha-D-glucosamine. UTP + N-Acetyl-alpha-D-glucosamine 1-phosphate <=> Diphosphate + UDP-N-acetyl-alpha-D-glucosamine (R00416, EC 2.7.7.23). Catalysed by bifunctional UDP-N-acetylglucosamine pyrophosphorylase / glucosamine-1-phosphate N-acetyltransferase: glmU.
5. UDP-N-acetyl-alpha-D-glucosamine => UDP-N-acetyl-3-(1-carboxyvinyl)-D-glucosamine. Phosphoenolpyruvate + UDP-N-acetyl-alpha-D-glucosamine <=> UDP-N-acetyl-3-(1-carboxyvinyl)-D-glucosamine + Orthophosphate (R00660, EC 2.5.1.7). Catalysed by UDP-N-acetylglucosamine 1-carboxyvinyltransferase: K751_04140.
6. UDP-N-acetyl-3-(1-carboxyvinyl)-D-glucosamine => UDP-N-acetylmuramate. UDP-N-acetylmuramate + NAD+ <=> UDP-N-acetyl-3-(1-carboxyvinyl)-D-glucosamine + NADH + H+ (R03191, EC 1.3.1.98). Catalysed by UDP-N-acetylmuramate dehydrogenase: murB (K751_00715). Alternatively: UDP-N-acetylmuramate + NADP+ <=> UDP-N-acetyl-3-(1-carboxyvinyl)-D-glucosamine + NADPH + H+ (R03192, EC 1.3.1.98). Catalysed by UDP-N-acetylmuramate dehydrogenase: murB.

[UDP-Glc biosynthesis, Glc => UDP-Glc (module M00549, complete in this genome)]
1. alpha-D-Glucose => alpha-D-Glucose 6-phosphate. ATP + alpha-D-Glucose <=> ADP + alpha-D-Glucose 6-phosphate (R01786, EC 2.7.1.2). Catalysed by glucokinase: K751_02140.
2. alpha-D-Glucose 6-phosphate <=> D-Glucose 1-phosphate. D-Glucose 1-phosphate <=> alpha-D-Glucose 6-phosphate (R00959, EC 5.4.2.2). Catalysed by phosphomannomutase / phosphoglucomutase: K751_01230.
3. D-Glucose 1-phosphate <=> UDP-glucose. UTP + D-Glucose 1-phosphate <=> Diphosphate + UDP-glucose (R00289, EC 2.7.7.9). Catalysed by UTP--glucose-1-phosphate uridylyltransferase: K751_04150.

[GDP-Man biosynthesis, Man => GDP-Man (module M01015, partly present)]
1. D-Mannose => D-Mannose 6-phosphate. Reaction R01326. No gene is listed for this step.
2. D-Mannose 6-phosphate <=> D-Mannose 1-phosphate (R01818, EC 5.4.2.8). Catalysed by phosphomannomutase / phosphoglucomutase: K751_01230.
3. D-Mannose 1-phosphate <=> GDP-mannose. GTP + D-Mannose 1-phosphate <=> Diphosphate + GDP-mannose (R00885, EC 2.7.7.13). Catalysed by mannose-1-phosphate guanylyltransferase: K751_00885.

[Further reactions]
  UDP-glucose <=> UDP-alpha-D-galactose (R00291, EC 5.1.3.2). Catalysed by UDP-glucose 4-epimerase: K751_02185.
  alpha-D-Glucose 6-phosphate <=> beta-D-Fructose 6-phosphate (R02740, EC 5.3.1.9). Catalysed by glucose-6-phosphate isomerase: pgi (K751_01790).
  alpha-D-Glucose 6-phosphate <=> D-Fructose 6-phosphate (R13199, EC 5.3.1.9). Catalysed by glucose-6-phosphate isomerase: pgi.
  GDP-L-fucose <=> GDP-4-dehydro-6-deoxy-D-mannose. GDP-L-fucose + NADP+ <=> GDP-4-dehydro-6-deoxy-D-mannose + NADPH + H+ (R05692, EC 1.1.1.271). Catalysed by GDP-L-fucose synthase: K751_00895.

[Other genes on the map]
  K751_03995: oxidoreductase [K13016; EC 1.1.1.335]
  K751_04920: UDP-N-acetylglucosamine 4,6-dehydratase [K15894; EC 4.2.1.115]
  K751_02210: UDP-4-amino-4,6-dideoxy-N-acetyl-beta-L-altrosamine aminotransferase [K15895; EC 2.6.1.92]
  K751_05810: flagellar protein FlaG [K15896; EC 2.3.1.202]
  K751_05815: CMP-N-acetylneuraminic acid synthetase [K15897; EC 3.6.1.57]
  K751_06745: N-acetylneuraminate synthase [K15898; EC 2.5.1.97]
  K751_05820: CMP-N-acetylneuraminic acid synthetase [K15899; EC 2.7.7.81]
  K751_00890: GDP-mannose 4,6-dehydratase [K01711; EC 4.2.1.47]

[Modules complete in this genome]
  UDP-Glc biosynthesis, Glc => UDP-Glc (M00549)
  UDP-GlcNAc biosynthesis, prokaryotes, Fru-6P => UDP-GlcNAc (M00909)
  UDP-MurNAc biosynthesis, Fru-6P => UDP-MurNAc (M00995)
